A KEGG organism pathway
Organism: Helicobacter pylori 2017 (Prokaryotes > Bacteria > Campylobacterota > Helicobacter)
The steps and any description are KEGG's general ones. This genome's genes are matched to them by orthology.
Only part of this genome's gene assignments is listed here.

## Reactions
  Ammonia => L-Glutamine. ATP + L-Glutamate + Ammonia <=> ADP + Orthophosphate + L-Glutamine (R00253, EC 6.3.1.2). Catalysed by glutamine synthetase: glnA (hp2017_0491).
  L-Glutamine => Carbamoyl phosphate. 2 ATP + L-Glutamine + HCO3- + H2O <=> 2 ADP + Orthophosphate + L-Glutamate + Carbamoyl phosphate (R00575, EC 6.3.5.5). Catalysed by carbamoyl-phosphate synthase large subunit: hp2017_0902; carbamoyl-phosphate synthase small subunit: hp2017_1193.
  L-Arginine => L-Ornithine + Urea. L-Arginine + H2O <=> L-Ornithine + Urea (R00551, EC 3.5.3.1). Catalysed by arginase: rocF (hp2017_1469).
  L-Glutamate <=> Ammonia. L-Glutamate + NADP+ + H2O <=> 2-Oxoglutarate + Ammonia + NADPH + H+ (R00248, EC 1.4.1.4). Catalysed by glutamate dehydrogenase (NADP+): gdhA (hp2017_1027).
  L-Glutamine => Ammonia. L-Glutamine + H2O <=> L-Glutamate + Ammonia (R00256, EC 6.3.5.5). Catalysed by carbamoyl-phosphate synthase large subunit: hp2017_0902; carbamoyl-phosphate synthase small subunit: hp2017_1193.
  Urea => Ammonia + HCO3-. Urea + 2 H2O <=> HCO3- + 2 Ammonia (R13420, EC 3.5.1.5). Catalysed by urease subunit alpha: ureA (hp2017_0075); urease subunit gamma/beta: ureB (hp2017_0076).
  2-Oxoglutarate => L-Glutamate. L-Aspartate + 2-Oxoglutarate <=> Oxaloacetate + L-Glutamate (R00355, EC 2.6.1.1). Catalysed by aspartate aminotransferase: hp2017_0660.

Name of this pathway: Arginine biosynthesis - Helicobacter pylori 2017
KEGG pathway hpq00220
Class: Metabolism > Amino acid metabolism
